# Metabolic pathways - Shinella sumterensis (part 2 of 8)
KEGG pathway ssum01100
Organism: Shinella sumterensis (Prokaryotes > Bacteria > Alphaproteobacteria > Shinella)
Projected from a reference pathway through KEGG orthologs, so not all of it need apply to this organism.

Histidine biosynthesis, PRPP => histidine (module M00026, complete in this genome)
(8) L-Histidinol phosphate <=> L-Histidinol. L-Histidinol phosphate + H2O <=> L-Histidinol + Orthophosphate (R03013, EC 3.1.3.15). Catalysed by histidinol-phosphatase: hisN (Q9314_14680).
(9) L-Histidinol <=> L-Histidinal. L-Histidinol + NAD+ <=> L-Histidinal + NADH + H+ (R03012, EC 1.1.1.23). Catalysed by histidinol dehydrogenase: hisD (Q9314_08285).
(10) L-Histidinal <=> L-Histidine. L-Histidinal + H2O + NAD+ <=> L-Histidine + NADH + H+ (R01163, EC 1.1.1.23). Catalysed by histidinol dehydrogenase: hisD.

Lysine biosynthesis, succinyl-DAP pathway, aspartate => lysine (module M00016, complete in this genome)
(1) L-Aspartate <=> 4-Phospho-L-aspartate. ATP + L-Aspartate <=> ADP + 4-Phospho-L-aspartate (R00480, EC 2.7.2.4). Catalysed by aspartate kinase: Q9314_13565.
(2) 4-Phospho-L-aspartate <=> L-Aspartate 4-semialdehyde. L-Aspartate 4-semialdehyde + Orthophosphate + NADP+ <=> 4-Phospho-L-aspartate + NADPH + H+ (R02291, EC 1.2.1.11). Catalysed by aspartate-semialdehyde dehydrogenase: Q9314_10730.
(3) L-Aspartate 4-semialdehyde <=> (2S,4S)-4-Hydroxy-2,3,4,5-tetrahydrodipicolinate. L-Aspartate 4-semialdehyde + Pyruvate <=> (2S,4S)-4-Hydroxy-2,3,4,5-tetrahydrodipicolinate + H2O (R10147, EC 4.3.3.7). Catalysed by 4-hydroxy-tetrahydrodipicolinate synthase: dapA (Q9314_04810), Q9314_24805.
(4) (2S,4S)-4-Hydroxy-2,3,4,5-tetrahydrodipicolinate <=> 2,3,4,5-Tetrahydrodipicolinate. 2,3,4,5-Tetrahydrodipicolinate + NAD+ + H2O <=> (2S,4S)-4-Hydroxy-2,3,4,5-tetrahydrodipicolinate + NADH + H+ (R04198, EC 1.17.1.8). Catalysed by 4-hydroxy-tetrahydrodipicolinate reductase: dapB (Q9314_10120). Alternatively: 2,3,4,5-Tetrahydrodipicolinate + NADP+ + H2O <=> (2S,4S)-4-Hydroxy-2,3,4,5-tetrahydrodipicolinate + NADPH + H+ (R04199, EC 1.17.1.8). Catalysed by 4-hydroxy-tetrahydrodipicolinate reductase: dapB.
(5) 2,3,4,5-Tetrahydrodipicolinate <=> N-Succinyl-2-L-amino-6-oxoheptanedioate. Succinyl-CoA + 2,3,4,5-Tetrahydrodipicolinate + H2O <=> CoA + N-Succinyl-2-L-amino-6-oxoheptanedioate (R04365, EC 2.3.1.117). Catalysed by 2,3,4,5-tetrahydropyridine-2,6-dicarboxylate N-succinyltransferase: dapD (Q9314_09105).
(6) N-Succinyl-2-L-amino-6-oxoheptanedioate <=> N-Succinyl-LL-2,6-diaminoheptanedioate. N-Succinyl-LL-2,6-diaminoheptanedioate + 2-Oxoglutarate <=> N-Succinyl-2-L-amino-6-oxoheptanedioate + L-Glutamate (R04475, EC 2.6.1.17). Catalysed by acetylornithine/N-succinyldiaminopimelate aminotransferase: Q9314_08620.
(7) N-Succinyl-LL-2,6-diaminoheptanedioate <=> LL-2,6-Diaminoheptanedioate. N-Succinyl-LL-2,6-diaminoheptanedioate + H2O <=> Succinate + LL-2,6-Diaminoheptanedioate (R02734, EC 3.5.1.18). Catalysed by succinyl-diaminopimelate desuccinylase: dapE (Q9314_09115).
(8) LL-2,6-Diaminoheptanedioate <=> meso-2,6-Diaminoheptanedioate (R02735, EC 5.1.1.7). Catalysed by diaminopimelate epimerase: dapF (Q9314_12520).
(9) meso-2,6-Diaminoheptanedioate <=> L-Lysine. meso-2,6-Diaminoheptanedioate <=> L-Lysine + CO2 (R00451, EC 4.1.1.20). Catalysed by diaminopimelate decarboxylase: lysA (Q9314_13160).

Deoxyribonucleotide biosynthesis, ADP/GDP/CDP/UDP => dATP/dGTP/dCTP/dUTP (module M00053, complete in this genome)
(1) ADP <=> dADP. dADP + Thioredoxin disulfide + H2O <=> Thioredoxin + ADP (R02017, EC 1.17.4.1). Catalysed by ribonucleoside-diphosphate reductase alpha chain: Q9314_00855, nrdE (Q9314_06145); ribonucleoside-diphosphate reductase beta chain: nrdF (Q9314_06140).
(2) dADP <=> dATP. ATP + dADP <=> ADP + dATP (R01137, EC 2.7.4.6). Catalysed by nucleoside-diphosphate kinase: ndk (Q9314_04320).
(3) New starting compound: GDP <=> dGDP. dGDP + Thioredoxin disulfide + H2O <=> GDP + Thioredoxin (R02019, EC 1.17.4.1). Catalysed by ribonucleoside-diphosphate reductase alpha chain: Q9314_00855, nrdE; ribonucleoside-diphosphate reductase beta chain: nrdF.
(4) dGDP <=> dGTP. ATP + dGDP <=> ADP + dGTP (R01857, EC 2.7.4.6). Catalysed by nucleoside-diphosphate kinase: ndk.
(5) New starting compound: CDP <=> dCDP. dCDP + Thioredoxin disulfide + H2O <=> Thioredoxin + CDP (R02024, EC 1.17.4.1). Catalysed by ribonucleoside-diphosphate reductase alpha chain: Q9314_00855, nrdE; ribonucleoside-diphosphate reductase beta chain: nrdF.
(6) dCDP <=> dCTP. ATP + dCDP <=> ADP + dCTP (R02326, EC 2.7.4.6). Catalysed by nucleoside-diphosphate kinase: ndk.
(7) New starting compound: UDP <=> dUDP. dUDP + Thioredoxin disulfide + H2O <=> Thioredoxin + UDP (R02018, EC 1.17.4.1). Catalysed by ribonucleoside-diphosphate reductase alpha chain: Q9314_00855, nrdE; ribonucleoside-diphosphate reductase beta chain: nrdF.
(8) dUDP <=> dUTP. ATP + dUDP <=> ADP + dUTP (R02331, EC 2.7.4.6). Catalysed by nucleoside-diphosphate kinase: ndk.

Gluconeogenesis, oxaloacetate => fructose-6P (module M00003, complete in this genome)
(1) Oxaloacetate <=> Phosphoenolpyruvate. ATP + Oxaloacetate <=> ADP + Phosphoenolpyruvate + CO2 (R00341, EC 4.1.1.49). Catalysed by phosphoenolpyruvate carboxykinase (ATP): Q9314_10380.
(2) Phosphoenolpyruvate <=> 2-Phospho-D-glycerate. 2-Phospho-D-glycerate <=> Phosphoenolpyruvate + H2O (R00658, EC 4.2.1.11). Catalysed by enolase 1/2/3: eno (Q9314_00520).
(3) 2-Phospho-D-glycerate <=> 3-Phospho-D-glycerate (R01518, EC 5.4.2.11). Catalysed by 2,3-bisphosphoglycerate-dependent phosphoglycerate mutase: Q9314_10125.
(4) 3-Phospho-D-glycerate <=> 3-Phospho-D-glyceroyl phosphate. ATP + 3-Phospho-D-glycerate <=> ADP + 3-Phospho-D-glyceroyl phosphate (R01512, EC 2.7.2.3). Catalysed by phosphoglycerate kinase: Q9314_14915.
(5) 3-Phospho-D-glyceroyl phosphate <=> D-Glyceraldehyde 3-phosphate. D-Glyceraldehyde 3-phosphate + Orthophosphate + NAD+ <=> 3-Phospho-D-glyceroyl phosphate + NADH + H+ (R01061, EC 1.2.1.12). Catalysed by glyceraldehyde 3-phosphate dehydrogenase (phosphorylating): gap (Q9314_14925).
(6) D-Glyceraldehyde 3-phosphate <=> Glycerone phosphate (R01015, EC 5.3.1.1). Catalysed by triosephosphate isomerase (TIM): tpiA (Q9314_00470), Q9314_20520, tpiA (Q9314_22170).
(7) Glycerone phosphate + D-Glyceraldehyde 3-phosphate <=> D-Fructose 1,6-bisphosphate. D-Fructose 1,6-bisphosphate <=> Glycerone phosphate + D-Glyceraldehyde 3-phosphate (R01068, EC 4.1.2.13). Catalysed by fructose-bisphosphate aldolase, class I: Q9314_26690; fructose-bisphosphate aldolase, class II: Q9314_22215, fba (Q9314_22530); fructose-bisphosphate aldolase, class I: Q9314_23595.
(8) D-Fructose 1,6-bisphosphate <=> D-Fructose 6-phosphate. D-Fructose 1,6-bisphosphate + H2O <=> D-Fructose 6-phosphate + Orthophosphate (R00762, EC 3.1.3.11). Catalysed by fructose-1,6-bisphosphatase I: Q9314_13015.

Shikimate pathway, phosphoenolpyruvate + erythrose-4P => chorismate (module M00022, complete in this genome)
(1) Phosphoenolpyruvate + D-Erythrose 4-phosphate <=> 2-Dehydro-3-deoxy-D-arabino-heptonate 7-phosphate. Phosphoenolpyruvate + D-Erythrose 4-phosphate + H2O <=> 2-Dehydro-3-deoxy-D-arabino-heptonate 7-phosphate + Orthophosphate (R01826, EC 2.5.1.54). Catalysed by 3-deoxy-7-phosphoheptulonate synthase: Q9314_18620.
(2) 2-Dehydro-3-deoxy-D-arabino-heptonate 7-phosphate <=> 3-Dehydroquinate. 2-Dehydro-3-deoxy-D-arabino-heptonate 7-phosphate <=> 3-Dehydroquinate + Orthophosphate (R03083, EC 4.2.3.4). Catalysed by 3-dehydroquinate synthase: aroB (Q9314_13280).
(3) 3-Dehydroquinate <=> 3-Dehydroshikimate. 3-Dehydroquinate <=> 3-Dehydroshikimate + H2O (R03084, EC 4.2.1.10). Catalysed by 3-dehydroquinate dehydratase II: aroQ (Q9314_03355), aroQ (Q9314_19390), Q9314_23390, aroQ (Q9314_25885).
(4) 3-Dehydroshikimate <=> Shikimate. Shikimate + NADP+ <=> 3-Dehydroshikimate + NADPH + H+ (R02413, EC 1.1.1.25). Catalysed by shikimate dehydrogenase: Q9314_10590.
(5) Shikimate <=> Shikimate 3-phosphate. ATP + Shikimate <=> ADP + Shikimate 3-phosphate (R02412, EC 2.7.1.71). Catalysed by shikimate kinase: Q9314_13285.
(6) Shikimate 3-phosphate <=> 5-O-(1-Carboxyvinyl)-3-phosphoshikimate. Phosphoenolpyruvate + Shikimate 3-phosphate <=> Orthophosphate + 5-O-(1-Carboxyvinyl)-3-phosphoshikimate (R03460, EC 2.5.1.19). Catalysed by 3-phosphoshikimate 1-carboxyvinyltransferase: aroA (Q9314_07940).
(7) 5-O-(1-Carboxyvinyl)-3-phosphoshikimate <=> Chorismate. 5-O-(1-Carboxyvinyl)-3-phosphoshikimate <=> Chorismate + Orthophosphate (R01714, EC 4.2.3.5). Catalysed by chorismate synthase: aroC (Q9314_06520).

UDP-MurNAc biosynthesis, Fru-6P => UDP-MurNAc (module M00995, complete in this genome)
(1) D-Fructose 6-phosphate <=> D-Glucosamine 6-phosphate. L-Glutamine + D-Fructose 6-phosphate <=> L-Glutamate + D-Glucosamine 6-phosphate (R00768, EC 2.6.1.16). Catalysed by glutamine---fructose-6-phosphate transaminase (isomerizing): glmS (Q9314_01785), Q9314_17550.
(2) D-Glucosamine 6-phosphate <=> alpha-D-Glucosamine 1-phosphate. alpha-D-Glucosamine 1-phosphate <=> D-Glucosamine 6-phosphate (R02060, EC 5.4.2.10). Catalysed by phosphoglucosamine mutase: glmM (Q9314_15080).
(3) alpha-D-Glucosamine 1-phosphate <=> N-Acetyl-alpha-D-glucosamine 1-phosphate. Acetyl-CoA + alpha-D-Glucosamine 1-phosphate <=> CoA + N-Acetyl-alpha-D-glucosamine 1-phosphate (R05332, EC 2.3.1.157). Catalysed by bifunctional UDP-N-acetylglucosamine pyrophosphorylase / glucosamine-1-phosphate N-acetyltransferase: glmU (Q9314_01790).
(4) N-Acetyl-alpha-D-glucosamine 1-phosphate <=> UDP-N-acetyl-alpha-D-glucosamine. UTP + N-Acetyl-alpha-D-glucosamine 1-phosphate <=> Diphosphate + UDP-N-acetyl-alpha-D-glucosamine (R00416, EC 2.7.7.23). Catalysed by bifunctional UDP-N-acetylglucosamine pyrophosphorylase / glucosamine-1-phosphate N-acetyltransferase: glmU.
(5) UDP-N-acetyl-alpha-D-glucosamine <=> UDP-N-acetyl-3-(1-carboxyvinyl)-D-glucosamine. Phosphoenolpyruvate + UDP-N-acetyl-alpha-D-glucosamine <=> UDP-N-acetyl-3-(1-carboxyvinyl)-D-glucosamine + Orthophosphate (R00660, EC 2.5.1.7). Catalysed by UDP-N-acetylglucosamine 1-carboxyvinyltransferase: murA (Q9314_08295).
(6) UDP-N-acetyl-3-(1-carboxyvinyl)-D-glucosamine <=> UDP-N-acetylmuramate. UDP-N-acetylmuramate + NAD+ <=> UDP-N-acetyl-3-(1-carboxyvinyl)-D-glucosamine + NADH + H+ (R03191, EC 1.3.1.98). Catalysed by UDP-N-acetylmuramate dehydrogenase: murB (Q9314_17400). Alternatively: UDP-N-acetylmuramate + NADP+ <=> UDP-N-acetyl-3-(1-carboxyvinyl)-D-glucosamine + NADPH + H+ (R03192, EC 1.3.1.98). Catalysed by UDP-N-acetylmuramate dehydrogenase: murB.

Tryptophan biosynthesis, chorismate => tryptophan (module M00023, complete in this genome)
(1) Chorismate <=> Anthranilate. Chorismate + Ammonia <=> Anthranilate + Pyruvate + H2O (R00985, EC 4.1.3.27). Catalysed by anthranilate synthase: Q9314_16235. Alternatively: Chorismate + L-Glutamine <=> Anthranilate + Pyruvate + L-Glutamate (R00986, EC 4.1.3.27). Catalysed by anthranilate synthase: Q9314_16235.
(2) Anthranilate <=> N-(5-Phospho-D-ribosyl)anthranilate. N-(5-Phospho-D-ribosyl)anthranilate + Diphosphate <=> Anthranilate + 5-Phospho-alpha-D-ribose 1-diphosphate (R01073, EC 2.4.2.18). Catalysed by anthranilate phosphoribosyltransferase: trpD (Q9314_01805).
(3) N-(5-Phospho-D-ribosyl)anthranilate <=> 1-(2-Carboxyphenylamino)-1-deoxy-D-ribulose 5-phosphate (R03509, EC 5.3.1.24). Catalysed by phosphoribosylanthranilate isomerase: Q9314_10465.
(4) 1-(2-Carboxyphenylamino)-1-deoxy-D-ribulose 5-phosphate <=> Indoleglycerol phosphate. 1-(2-Carboxyphenylamino)-1-deoxy-D-ribulose 5-phosphate <=> Indoleglycerol phosphate + CO2 + H2O (R03508, EC 4.1.1.48). Catalysed by indole-3-glycerol phosphate synthase: trpC (Q9314_01810).
(5) Indoleglycerol phosphate <=> L-Tryptophan. L-Serine + Indoleglycerol phosphate <=> L-Tryptophan + D-Glyceraldehyde 3-phosphate + H2O (R02722, EC 4.2.1.20). Catalysed by tryptophan synthase alpha chain: trpA (Q9314_10455); tryptophan synthase beta chain: trpB (Q9314_10460).

Ornithine biosynthesis, glutamate => ornithine (module M00028, complete in this genome)
(1) L-Glutamate <=> N-Acetyl-L-glutamate. Acetyl-CoA + L-Glutamate <=> CoA + N-Acetyl-L-glutamate (R00259, EC 2.3.1.1). Catalysed by glutamate N-acetyltransferase / amino-acid N-acetyltransferase: argJ (Q9314_12920).
(2) N-Acetyl-L-glutamate <=> N-Acetyl-L-glutamate 5-phosphate. ATP + N-Acetyl-L-glutamate <=> ADP + N-Acetyl-L-glutamate 5-phosphate (R02649, EC 2.7.2.8). Catalysed by acetylglutamate kinase: argB (Q9314_09080).
(3) N-Acetyl-L-glutamate 5-phosphate <=> N-Acetyl-L-glutamate 5-semialdehyde. N-Acetyl-L-glutamate 5-semialdehyde + Orthophosphate + NADP+ <=> N-Acetyl-L-glutamate 5-phosphate + NADPH + H+ (R03443, EC 1.2.1.38). Catalysed by N-acetyl-gamma-glutamyl-phosphate reductase: argC (Q9314_04015).
(4) N-Acetyl-L-glutamate 5-semialdehyde <=> N-Acetylornithine. N-Acetylornithine + 2-Oxoglutarate <=> N-Acetyl-L-glutamate 5-semialdehyde + L-Glutamate (R02283, EC 2.6.1.11). Catalysed by acetylornithine/N-succinyldiaminopimelate aminotransferase: Q9314_08620.
(5) N-Acetylornithine <=> L-Ornithine. N-Acetylornithine + H2O <=> Acetate + L-Ornithine (R00669, EC 3.5.1.16). Catalysed by acetylornithine deacetylase: argE (Q9314_23415). Alternatively: N-Acetylornithine + L-Glutamate <=> L-Ornithine + N-Acetyl-L-glutamate (R02282, EC 2.3.1.35). Catalysed by glutamate N-acetyltransferase / amino-acid N-acetyltransferase: argJ.

Pyrimidine degradation, uracil => beta-alanine, thymine => 3-aminoisobutanoate (module M00046, complete in this genome)
(1) Uracil <=> 5,6-Dihydrouracil. 5,6-Dihydrouracil + NAD+ <=> Uracil + NADH + H+ (R00977, EC 1.3.1.1). Catalysed by dihydropyrimidine dehydrogenase (NAD+) subunit PreT: Q9314_15625; dihydropyrimidine dehydrogenase (NAD+) subunit PreA: preA (Q9314_15620).
(2) 5,6-Dihydrouracil <=> 3-Ureidopropionate. 5,6-Dihydrouracil + H2O <=> 3-Ureidopropionate (R02269, EC 3.5.2.2). Catalysed by dihydropyrimidinase: hydA (Q9314_15590).
(3) 3-Ureidopropionate <=> beta-Alanine. 3-Ureidopropionate + H2O <=> beta-Alanine + CO2 + Ammonia (R00905, EC 3.5.1.6). Catalysed by beta-ureidopropionase / N-carbamoyl-L-amino-acid hydrolase: Q9314_15600, Q9314_17100, Q9314_24065.
(4) New starting compound: Thymine <=> (R)-5,6-Dihydrothymine. (R)-5,6-Dihydrothymine + NAD+ <=> Thymine + NADH + H+ (R11026, EC 1.3.1.1). Catalysed by dihydropyrimidine dehydrogenase (NAD+) subunit PreT: Q9314_15625; dihydropyrimidine dehydrogenase (NAD+) subunit PreA: preA.
(5) (R)-5,6-Dihydrothymine <=> (R)-3-Ureidoisobutyrate. (R)-5,6-Dihydrothymine + H2O <=> (R)-3-Ureidoisobutyrate (R03055, EC 3.5.2.2). Catalysed by dihydropyrimidinase: hydA.
(6) (R)-3-Ureidoisobutyrate <=> (R)-3-Amino-2-methylpropanoate. (R)-3-Ureidoisobutyrate + H2O <=> (R)-3-Amino-2-methylpropanoate + CO2 + Ammonia (R04666, EC 3.5.1.6). Catalysed by beta-ureidopropionase / N-carbamoyl-L-amino-acid hydrolase: Q9314_15600, Q9314_17100, Q9314_24065.

Glyoxylate cycle (module M00012, complete in this genome)
(1) Acetyl-CoA + Oxaloacetate <=> Citrate. Reaction R00351 (gltA), as in step 1 of module M00009.
(2) Citrate <=> cis-Aconitate. Reaction R01325 (acnA), as in step 2 of module M00009.
(3) cis-Aconitate <=> Isocitrate. Reaction R01900 (acnA), as in step 2 of module M00009.
(4) Isocitrate <=> Glyoxylate. Isocitrate <=> Succinate + Glyoxylate (R00479, EC 4.1.3.1). Catalysed by isocitrate/methylisocitrate lyase: aceA (Q9314_07495).
(5) Acetyl-CoA + Glyoxylate <=> (S)-Malate. (S)-Malate + CoA <=> Acetyl-CoA + H2O + Glyoxylate (R00472, EC 2.3.3.9). Catalysed by malate synthase: Q9314_10285.
(6) (S)-Malate <=> Oxaloacetate. Reaction R00342 (mdh), as in step 10 of module M00009.

Threonine biosynthesis, aspartate => homoserine => threonine (module M00018, complete in this genome)
(1) L-Aspartate <=> 4-Phospho-L-aspartate. Reaction R00480 (Q9314_13565), as in step 1 of module M00016.
(2) 4-Phospho-L-aspartate <=> L-Aspartate 4-semialdehyde. Reaction R02291 (Q9314_10730), as in step 2 of module M00016.
(3) L-Aspartate 4-semialdehyde <=> L-Homoserine. L-Homoserine + NAD+ <=> L-Aspartate 4-semialdehyde + NADH + H+ (R01773, EC 1.1.1.3). Catalysed by homoserine dehydrogenase: Q9314_01130. Alternatively: L-Homoserine + NADP+ <=> L-Aspartate 4-semialdehyde + NADPH + H+ (R01775, EC 1.1.1.3). Catalysed by homoserine dehydrogenase: Q9314_01130.
(4) L-Homoserine <=> O-Phospho-L-homoserine. ATP + L-Homoserine <=> ADP + O-Phospho-L-homoserine (R01771, EC 2.7.1.39). Catalysed by homoserine kinase type II: Q9314_06405.
(5) O-Phospho-L-homoserine <=> L-Threonine. O-Phospho-L-homoserine + H2O <=> L-Threonine + Orthophosphate (R01466, EC 4.2.3.1). Catalysed by threonine synthase: thrC (Q9314_06330).

Nicotinate degradation, nicotinate => fumarate (module M00622, complete in this genome)
(1) Nicotinate <=> 6-Hydroxynicotinate. Nicotinate + H2O + 2 Ferricytochrome <=> 6-Hydroxynicotinate + 2 Ferrocytochrome + 2 H+ (R09473, EC 1.17.2.1). Catalysed by nicotinate dehydrogenase subunit A: Q9314_24305; nicotinate dehydrogenase subunit B: Q9314_24310.
(2) 6-Hydroxynicotinate <=> 2,5-Dihydroxypyridine. 6-Hydroxynicotinate + NADH + Oxygen + H+ <=> 2,5-Dihydroxypyridine + NAD+ + CO2 + H2O (R08764, EC 1.14.13.114). Catalysed by 6-hydroxynicotinate 3-monooxygenase: Q9314_24300.
(3) 2,5-Dihydroxypyridine <=> N-Formylmaleamic acid. 2,5-Dihydroxypyridine + Oxygen <=> N-Formylmaleamic acid (R09125, EC 1.13.11.9). Catalysed by 2,5-dihydroxypyridine 5,6-dioxygenase: Q9314_24280.
(4) N-Formylmaleamic acid <=> Maleamate. N-Formylmaleamic acid + H2O <=> Maleamate + Formate (R09126, EC 3.5.1.106). Catalysed by N-formylmaleamate deformylase: Q9314_24295.
(5) Maleamate <=> Maleic acid. Maleic acid + Ammonia <=> Maleamate + H2O (R03540, EC 3.5.1.107). Catalysed by maleamate amidohydrolase: Q9314_24285.
(6) Maleic acid <=> Fumarate (R01087, EC 5.2.1.1). Catalysed by maleate isomerase: Q9314_23370, Q9314_24120, Q9314_24290.

Trehalose biosynthesis, D-glucose-1P => trehalose (module M00565, complete in this genome)
(1) D-Glucose 1-phosphate <=> ADP-glucose. ATP + D-Glucose 1-phosphate <=> Diphosphate + ADP-glucose (R00948, EC 2.7.7.27). Catalysed by glucose-1-phosphate adenylyltransferase: glgC (Q9314_14585).
(2) ADP-glucose <=> Amylose. ADP-glucose + Amylose <=> ADP + Amylose (R02421, EC 2.4.1.21). Catalysed by starch synthase: glgA (Q9314_14580).
(3) Amylose <=> Starch (R02110, EC 2.4.1.18). Catalysed by 1,4-alpha-glucan branching enzyme: glgB (Q9314_14590).
(4) Starch <=> Maltodextrin. Starch + n H2O <=> (n+1) Maltodextrin (R11261, EC 3.2.1.68). Catalysed by isoamylase: glgX (Q9314_13915).
(5) Maltodextrin <=> 1-alpha-D-[(1->4)-alpha-D-Glucosyl](n-1)-alpha-D-glucopyranoside (R01824, EC 5.4.99.15). Catalysed by (1->4)-alpha-D-glucan 1-alpha-D-glucosylmutase: treY (Q9314_13900).
(6) 1-alpha-D-[(1->4)-alpha-D-Glucosyl](n-1)-alpha-D-glucopyranoside <=> alpha,alpha-Trehalose. 1-alpha-D-[(1->4)-alpha-D-Glucosyl](n-1)-alpha-D-glucopyranoside + H2O <=> alpha,alpha-Trehalose + Maltodextrin (R11256, EC 3.2.1.141). Catalysed by maltooligosyltrehalose trehalohydrolase: treZ (Q9314_13910), treZ (Q9314_25860).

Pyrimidine deoxyribonucleotide biosynthesis, UDP => dTTP (module M00938, complete in this genome)
(1) UDP <=> dUDP. Reaction R02018 (Q9314_00855, nrdE, nrdF), as in step 7 of module M00053.
(2) dUDP <=> dUTP. Reaction R02331 (ndk), as in step 8 of module M00053.
(3) dUTP <=> dUMP. dUTP + H2O <=> dUMP + Diphosphate (R02100, EC 3.6.1.23). Catalysed by dUTP diphosphatase: dut (Q9314_09455).
(4) dUMP <=> dTMP. dUMP + 5,10-Methylenetetrahydrofolate <=> Dihydrofolate + dTMP (R02101, EC 2.1.1.45). Catalysed by thymidylate synthase: Q9314_17690.
(5) dTMP <=> dTDP. ATP + dTMP <=> ADP + dTDP (R02094, EC 2.7.4.9). Catalysed by dTMP kinase: tmk (Q9314_01065).
(6) dTDP <=> dTTP. ATP + dTDP <=> ADP + dTTP (R02093, EC 2.7.4.6). Catalysed by nucleoside-diphosphate kinase: ndk.

Betaine degradation, bacteria, betaine => pyruvate (module M00975, complete in this genome)
(1) Betaine <=> N,N-Dimethylglycine. Betaine + NADH + H+ + Oxygen <=> N,N-Dimethylglycine + NAD+ + Formaldehyde + H2O (R13016, EC 1.14.13.251). Catalysed by glycine betaine monooxygenase A: Q9314_14265, Q9314_22015; glycine betaine monooxygenase B: Q9314_14270, Q9314_22010.
(2) N,N-Dimethylglycine <=> Sarcosine. N,N-Dimethylglycine + Tetrahydrofolate + Electron-transferring flavoprotein <=> Sarcosine + 5,10-Methylenetetrahydrofolate + Reduced electron-transferring flavoprotein (R01565, EC 1.5.8.4). Catalysed by dimethylglycine dehydrogenase: Q9314_15460, Q9314_16950, Q9314_19625.
(3) Sarcosine <=> Glycine. Sarcosine + H2O + Oxygen <=> Glycine + Formaldehyde + Hydrogen peroxide (R00610, EC 1.5.3.1). Catalysed by sarcosine oxidase, subunit alpha: Q9314_14555; sarcosine oxidase, subunit beta: Q9314_14545; sarcosine oxidase, subunit delta: Q9314_14550; sarcosine oxidase, subunit gamma: Q9314_14560. Alternatively: Sarcosine + Tetrahydrofolate + Oxygen <=> Glycine + 5,10-Methylenetetrahydrofolate + Hydrogen peroxide (R12967, EC 1.5.3.24). Catalysed by sarcosine oxidase, subunit alpha: Q9314_14555; sarcosine oxidase, subunit beta: Q9314_14545; sarcosine oxidase, subunit delta: Q9314_14550; sarcosine oxidase, subunit gamma: Q9314_14560.
(4) Glycine <=> L-Serine. 5,10-Methylenetetrahydrofolate + Glycine + H2O <=> Tetrahydrofolate + L-Serine (R00945, EC 2.1.2.1). Catalysed by glycine hydroxymethyltransferase: glyA (Q9314_04165).
(5) L-Serine <=> Pyruvate. L-Serine <=> Pyruvate + Ammonia (R00220, EC 4.3.1.17, 4.3.1.19). Catalysed by L-serine dehydratase: Q9314_00315; threonine dehydratase: ilvA (Q9314_00730), eutB (Q9314_20890).

Adenine ribonucleotide degradation, AMP => Urate (module M00958, complete in this genome)
(1) AMP <=> IMP. Reaction R00181. No gene is listed for this step.
(2) IMP <=> Inosine. IMP + H2O <=> Inosine + Orthophosphate (R01126, EC 3.1.3.5). Catalysed by 5'/3'-nucleotidase: surE (Q9314_02100); 5'-nucleotidase / UDP-sugar diphosphatase: Q9314_14750.
(3) From the substrate of step 1: AMP <=> Adenosine. AMP + H2O <=> Adenosine + Orthophosphate (R00183, EC 3.1.3.5). Catalysed by 5'/3'-nucleotidase: surE; 5'-nucleotidase / UDP-sugar diphosphatase: Q9314_14750.
(4) Adenosine <=> Inosine. Adenosine + H2O <=> Inosine + Ammonia (R01560, EC 3.5.4.4). Catalysed by adenosine deaminase: Q9314_09985; purine-nucleoside/S-methyl-5'-thioadenosine phosphorylase / adenosine deaminase: pgeF (Q9314_16525).
(5) Inosine <=> Hypoxanthine. Inosine + Orthophosphate <=> Hypoxanthine + alpha-D-Ribose 1-phosphate (R01863, EC 2.4.2.1). Catalysed by purine-nucleoside phosphorylase: Q9314_09965; purine-nucleoside/S-methyl-5'-thioadenosine phosphorylase / adenosine deaminase: pgeF.
(6) Hypoxanthine <=> Xanthine. Hypoxanthine + NAD+ + H2O <=> Xanthine + NADH + H+ (R01768, EC 1.17.1.4). Catalysed by xanthine dehydrogenase YagR molybdenum-binding subunit: paoC (Q9314_20295), Q9314_24195, Q9314_24215; xanthine dehydrogenase YagS FAD-binding subunit: Q9314_20290, Q9314_24190, Q9314_24210; xanthine dehydrogenase small subunit: xdhA (Q9314_10190); xanthine dehydrogenase large subunit: xdhB (Q9314_10185); xanthine dehydrogenase YagT iron-sulfur-binding subunit: paoA (Q9314_20285), Q9314_24185, Q9314_24205.
(7) Xanthine <=> Urate. Xanthine + NAD+ + H2O <=> Urate + NADH + H+ (R02103, EC 1.17.1.4). Catalysed by xanthine dehydrogenase YagR molybdenum-binding subunit: paoC, Q9314_24195, Q9314_24215; xanthine dehydrogenase YagS FAD-binding subunit: Q9314_20290, Q9314_24190, Q9314_24210; xanthine dehydrogenase small subunit: xdhA; xanthine dehydrogenase large subunit: xdhB; xanthine dehydrogenase YagT iron-sulfur-binding subunit: paoA, Q9314_24185, Q9314_24205.

Guanine ribonucleotide biosynthesis, IMP => GDP,GTP (module M00050, complete in this genome)
(1) IMP <=> Xanthosine 5'-phosphate. IMP + NAD+ + H2O <=> Xanthosine 5'-phosphate + NADH + H+ (R01130, EC 1.1.1.205). Catalysed by IMP dehydrogenase: guaB (Q9314_07095).
(2) Xanthosine 5'-phosphate <=> GMP. ATP + Xanthosine 5'-phosphate + Ammonia <=> AMP + Diphosphate + GMP (R01230, EC 6.3.5.2). Catalysed by GMP synthase (glutamine-hydrolysing): guaA (Q9314_09605), Q9314_12665. Alternatively: ATP + Xanthosine 5'-phosphate + L-Glutamine + H2O <=> AMP + Diphosphate + GMP + L-Glutamate (R01231, EC 6.3.5.2). Catalysed by GMP synthase (glutamine-hydrolysing): guaA, Q9314_12665.
(3) GMP <=> GDP. ATP + GMP <=> ADP + GDP (R00332, EC 2.7.4.8). Catalysed by guanylate kinase: gmk (Q9314_04420).
(4) GDP <=> GTP. ATP + GDP <=> ADP + GTP (R00330, EC 2.7.4.6). Catalysed by nucleoside-diphosphate kinase: ndk.

Pyrimidine ribonucleotide biosynthesis, UMP => UDP/UTP,CDP/CTP (module M00052, complete in this genome)
(1) UMP <=> UDP. ATP + UMP <=> ADP + UDP (R00158, EC 2.7.4.22). Catalysed by uridylate kinase: pyrH (Q9314_01890).
(2) UDP <=> UTP. ATP + UDP <=> ADP + UTP (R00156, EC 2.7.4.6). Catalysed by nucleoside-diphosphate kinase: ndk.
(3) UTP <=> CTP. ATP + UTP + Ammonia <=> ADP + Orthophosphate + CTP (R00571, EC 6.3.4.2). Catalysed by CTP synthase: Q9314_00480. Alternatively: ATP + UTP + L-Glutamine + H2O <=> ADP + Orthophosphate + CTP + L-Glutamate (R00573, EC 6.3.4.2). Catalysed by CTP synthase: Q9314_00480.
(4) CTP <=> CDP. ATP + CDP <=> ADP + CTP (R00570, EC 2.7.4.6). Catalysed by nucleoside-diphosphate kinase: ndk.

Histidine degradation, histidine => N-formiminoglutamate => glutamate (module M00045, complete in this genome)
(1) L-Histidine <=> Urocanate. L-Histidine <=> Urocanate + Ammonia (R01168, EC 4.3.1.3). Catalysed by histidine ammonia-lyase: hutH (Q9314_03840), Q9314_17090.
(2) Urocanate <=> 4-Imidazolone-5-propanoate. 4-Imidazolone-5-propanoate <=> Urocanate + H2O (R02914, EC 4.2.1.49). Catalysed by urocanate hydratase: Q9314_03850, Q9314_17110.
(3) 4-Imidazolone-5-propanoate <=> N-Formimino-L-glutamate. 4-Imidazolone-5-propanoate + H2O <=> N-Formimino-L-glutamate (R02288, EC 3.5.2.7). Catalysed by imidazolonepropionase: hutI (Q9314_03835).
(4) N-Formimino-L-glutamate <=> N-Formyl-L-glutamate. N-Formimino-L-glutamate + H2O <=> N-Formyl-L-glutamate + Ammonia (R02286, EC 3.5.3.13). Catalysed by formimidoylglutamate deiminase: Q9314_03830.
(5) N-Formyl-L-glutamate <=> L-Glutamate. N-Formyl-L-glutamate + H2O <=> Formate + L-Glutamate (R00525, EC 3.5.1.68). Catalysed by N-formylglutamate deformylase: hutG (Q9314_03845).

NAD biosynthesis, aspartate => quinolinate => NAD (module M00115, complete in this genome)
(1) L-Aspartate <=> Iminoaspartate. L-Aspartate + Oxygen <=> Iminoaspartate + Hydrogen peroxide (R00481, EC 1.4.3.16). Catalysed by L-aspartate oxidase: Q9314_04670.
(2) Iminoaspartate <=> Quinolinate. Quinolinate + 2 H2O + Orthophosphate <=> Iminoaspartate + Glycerone phosphate (R04292, EC 2.5.1.72). Catalysed by quinolinate synthase: nadA (Q9314_04675).
(3) Quinolinate <=> Nicotinate D-ribonucleotide. Nicotinate D-ribonucleotide + Diphosphate + CO2 <=> Quinolinate + 5-Phospho-alpha-D-ribose 1-diphosphate (R03348, EC 2.4.2.19). Catalysed by nicotinate-nucleotide pyrophosphorylase (carboxylating): nadC (Q9314_04665).
(4) Nicotinate D-ribonucleotide <=> Deamino-NAD+. ATP + Nicotinate D-ribonucleotide <=> Diphosphate + Deamino-NAD+ (R03005, EC 2.7.7.18). Catalysed by nicotinate-nucleotide adenylyltransferase: Q9314_10825.
(5) Deamino-NAD+ <=> NAD+. ATP + Deamino-NAD+ + Ammonia <=> AMP + Diphosphate + NAD+ (R00189, EC 6.3.1.5). Catalysed by NAD+ synthase: Q9314_18650, nadE (Q9314_27915).

Coenzyme A biosynthesis, pantothenate => CoA (module M00120, complete in this genome)
(1) Pantothenate <=> D-4'-Phosphopantothenate. ATP + Pantothenate <=> ADP + D-4'-Phosphopantothenate (R03018, EC 2.7.1.33). Catalysed by type I pantothenate kinase: coaA (Q9314_10360).
(2) D-4'-Phosphopantothenate <=> (R)-4'-Phosphopantothenoyl-L-cysteine. CTP + D-4'-Phosphopantothenate + L-Cysteine <=> CMP + Diphosphate + (R)-4'-Phosphopantothenoyl-L-cysteine (R04231, EC 6.3.2.5). Catalysed by phosphopantothenoylcysteine decarboxylase / phosphopantothenate---cysteine ligase: coaBC (Q9314_09415).
(3) (R)-4'-Phosphopantothenoyl-L-cysteine <=> Pantetheine 4'-phosphate. (R)-4'-Phosphopantothenoyl-L-cysteine <=> Pantetheine 4'-phosphate + CO2 (R03269, EC 4.1.1.36). Catalysed by phosphopantothenoylcysteine decarboxylase / phosphopantothenate---cysteine ligase: coaBC.
(4) Pantetheine 4'-phosphate <=> Dephospho-CoA. ATP + Pantetheine 4'-phosphate <=> Diphosphate + Dephospho-CoA (R03035, EC 2.7.7.3). Catalysed by pantetheine-phosphate adenylyltransferase: coaD (Q9314_00995).
(5) Dephospho-CoA <=> CoA. ATP + Dephospho-CoA <=> ADP + CoA (R00130, EC 2.7.1.24). Catalysed by dephospho-CoA kinase: coaE (Q9314_10585).

Galactonate degradation, De Ley-Doudoroff pathway, galactonate => glycerate-3P (module M00552, complete in this genome)
(1) D-Galactonate <=> 2-Dehydro-3-deoxy-D-galactonate. D-Galactonate <=> 2-Dehydro-3-deoxy-D-galactonate + H2O (R03033, EC 4.2.1.6). Catalysed by galactonate dehydratase: Q9314_19555, dgoD (Q9314_26225).
(2) 2-Dehydro-3-deoxy-D-galactonate <=> 2-Dehydro-3-deoxy-6-phospho-D-galactonate. ATP + 2-Dehydro-3-deoxy-D-galactonate <=> ADP + 2-Dehydro-3-deoxy-6-phospho-D-galactonate (R03387, EC 2.7.1.58). Catalysed by 2-dehydro-3-deoxygalactonokinase: Q9314_06785.
(3) 2-Dehydro-3-deoxy-6-phospho-D-galactonate <=> D-Glyceraldehyde 3-phosphate. 2-Dehydro-3-deoxy-6-phospho-D-galactonate <=> Pyruvate + D-Glyceraldehyde 3-phosphate (R01064, EC 4.1.2.21). Catalysed by 2-dehydro-3-deoxyphosphogalactonate aldolase: Q9314_06790.
(4) D-Glyceraldehyde 3-phosphate <=> 3-Phospho-D-glyceroyl phosphate. Reaction R01061 (gap), as in step 5 of module M00003.
(5) 3-Phospho-D-glyceroyl phosphate <=> 3-Phospho-D-glycerate. Reaction R01512 (Q9314_14915), as in step 4 of module M00003.

Molybdenum cofactor biosynthesis, GTP => molybdenum cofactor (module M00880, complete in this genome)
(1) GTP <=> (8S)-3',8-Cyclo-7,8-dihydroguanosine 5'-triphosphate. GTP + S-Adenosyl-L-methionine + Reduced acceptor <=> (8S)-3',8-Cyclo-7,8-dihydroguanosine 5'-triphosphate + 5'-Deoxyadenosine + L-Methionine + Acceptor (R09394, EC 4.1.99.22). Catalysed by GTP 3',8-cyclase: moaA (Q9314_18515).
(2) (8S)-3',8-Cyclo-7,8-dihydroguanosine 5'-triphosphate <=> Precursor Z. (8S)-3',8-Cyclo-7,8-dihydroguanosine 5'-triphosphate + H2O <=> Precursor Z + Diphosphate (R11372, EC 4.6.1.17). Catalysed by cyclic pyranopterin monophosphate synthase: moaC (Q9314_01815).
(3) Precursor Z <=> Molybdopterin. Precursor Z + 2 Thiocarboxy-[sulfur-carrier protein] <=> Molybdopterin + 2 Sulfur-carrier protein (R09395, EC 2.8.1.12). Catalysed by molybdopterin synthase catalytic subunit: Q9314_04300.
(4) Molybdopterin <=> Adenylated molybdopterin. ATP + Molybdopterin <=> Diphosphate + Adenylated molybdopterin (R09726, EC 2.7.7.75). Catalysed by molybdopterin adenylyltransferase: moaB (Q9314_06700).
(5) Adenylated molybdopterin <=> Molybdoenzyme molybdenum cofactor. Adenylated molybdopterin + Molybdate <=> Molybdoenzyme molybdenum cofactor + AMP + H2O (R09735, EC 2.10.1.1). Catalysed by molybdopterin molybdotransferase: Q9314_01820, Q9314_27995.

Adenine ribonucleotide biosynthesis, IMP => ADP,ATP (module M00049, complete in this genome)
(1) IMP <=> N6-(1,2-Dicarboxyethyl)-AMP. GTP + IMP + L-Aspartate <=> GDP + Orthophosphate + N6-(1,2-Dicarboxyethyl)-AMP (R01135, EC 6.3.4.4). Catalysed by adenylosuccinate synthase: Q9314_15110.
(2) N6-(1,2-Dicarboxyethyl)-AMP <=> AMP. N6-(1,2-Dicarboxyethyl)-AMP <=> Fumarate + AMP (R01083, EC 4.3.2.2). Catalysed by adenylosuccinate lyase: purB.
(3) AMP <=> ADP. ATP + AMP <=> 2 ADP (R00127, EC 2.7.4.3). Catalysed by adenylate kinase: Q9314_02335.
(4) ADP <=> ATP. ATP + NDP <=> ADP + Nucleoside triphosphate (R00331, EC 2.7.4.6). Catalysed by nucleoside-diphosphate kinase: ndk.

C1-unit interconversion, prokaryotes (module M00140, complete in this genome)
(1) Tetrahydrofolate <=> 5,10-Methylenetetrahydrofolate. Reaction R00945 (glyA), as in step 4 of module M00975.
(2) 5,10-Methylenetetrahydrofolate <=> 5,10-Methenyltetrahydrofolate. 5,10-Methylenetetrahydrofolate + NADP+ <=> 5,10-Methenyltetrahydrofolate + NADPH (R01220, EC 1.5.1.5). Catalysed by methylenetetrahydrofolate dehydrogenase (NADP+) / methenyltetrahydrofolate cyclohydrolase: folD (Q9314_07590), folD (Q9314_26970).
(3) 5,10-Methenyltetrahydrofolate <=> 10-Formyltetrahydrofolate. 5,10-Methenyltetrahydrofolate + H2O <=> 10-Formyltetrahydrofolate + H+ (R01655, EC 3.5.4.9). Catalysed by methylenetetrahydrofolate dehydrogenase (NADP+) / methenyltetrahydrofolate cyclohydrolase: folD.
(4) 10-Formyltetrahydrofolate <=> Tetrahydrofolate. Tetrahydrofolate + Formate + ATP <=> ADP + Orthophosphate + 10-Formyltetrahydrofolate (R00943, EC 6.3.4.3). Catalysed by formate--tetrahydrofolate ligase: Q9314_16215.

Entner-Doudoroff pathway, glucose-6P => glyceraldehyde-3P + pyruvate (module M00008, complete in this genome)
(1) beta-D-Glucose 6-phosphate <=> D-Glucono-1,5-lactone 6-phosphate. Reaction R02736 (zwf), as in step 1 of module M00004.
(2) D-Glucono-1,5-lactone 6-phosphate <=> 6-Phospho-D-gluconate. Reaction R02035 (pgl), as in step 2 of module M00004.
(3) 6-Phospho-D-gluconate <=> 2-Dehydro-3-deoxy-6-phospho-D-gluconate. 6-Phospho-D-gluconate <=> 2-Dehydro-3-deoxy-6-phospho-D-gluconate + H2O (R02036, EC 4.2.1.12). Catalysed by phosphogluconate dehydratase: edd (Q9314_07545).
(4) 2-Dehydro-3-deoxy-6-phospho-D-gluconate <=> D-Glyceraldehyde 3-phosphate + Pyruvate (R05605, EC 4.1.2.14). Catalysed by 2-dehydro-3-deoxyphosphogluconate aldolase / (4S)-4-hydroxy-2-oxoglutarate aldolase: Q9314_14385.

UDP-Glc biosynthesis, Glc => UDP-Glc (module M00549, complete in this genome)
(1) alpha-D-Glucose <=> alpha-D-Glucose 6-phosphate. ATP + alpha-D-Glucose <=> ADP + alpha-D-Glucose 6-phosphate (R01786, EC 2.7.1.2). Catalysed by glucokinase: Q9314_10110; glucokinase: Q9314_22705, Q9314_23560. Alternatively: Polyphosphate + alpha-D-Glucose <=> Polyphosphate + alpha-D-Glucose 6-phosphate (R02189, EC 2.7.1.63). Catalysed by polyphosphate glucokinase: Q9314_21580.
(2) alpha-D-Glucose 6-phosphate <=> D-Glucose 1-phosphate. D-Glucose 1-phosphate <=> alpha-D-Glucose 6-phosphate (R00959, EC 5.4.2.2). Catalysed by phosphoglucomutase: Q9314_14575.
(3) D-Glucose 1-phosphate <=> UDP-glucose. UTP + D-Glucose 1-phosphate <=> Diphosphate + UDP-glucose (R00289, EC 2.7.7.9). Catalysed by UTP--glucose-1-phosphate uridylyltransferase: galU (Q9314_14720), Q9314_19870.
